Roseibacterium-elongatum (paromita98/RECONSTRUCTION-OF-GENOME-SCALE-METABOLIC-MODEL): (8E,10E)-dodeca-8,10-dienol biosynthesis
Organism: Roseicyclus elongatus
59 reactions and 7 genes.

1. Succinyl-CoA:acetyl-CoA C-acyltransferase (rxn00598_c0), EC 2.3.1.174
   CoA + 3-Oxoadipyl-CoA → Acetyl-CoA + Succinyl-CoA  (cytosol)
   Genes: NZ_CP004372_1_2277660_2278862

2. acetyl-CoA:propanoyl-CoA 2-C-acetyltransferase (rxn00676_c0), EC 2.3.1.9, 2.3.1.16
   Acetyl-CoA + Propionyl-CoA ⇌ CoA + 2-Methylacetoacetyl-CoA  (cytosol)
   Genes: NZ_CP004372_1_2277660_2278862

3. butanoyl-CoA:acetyl-CoA C-butanoyltransferase (rxn00874_c0), EC 2.3.1.9, 2.3.1.16
   Acetyl-CoA + Butyryl-CoA ⇌ CoA + 3-Oxohexanoyl-CoA  (cytosol)
   Genes: NZ_CP004372_1_2277660_2278862

4. (S)-Hydroxyhexanoyl-CoA:NAD+ oxidoreductase (rxn03249_c0), EC 1.1.1.35
   NAD + (S)-Hydroxyhexanoyl-CoA ⇌ H+ + NADH + 3-Oxohexanoyl-CoA  (cytosol)
   Genes: NZ_CP004372_1_2295859_2297715 or NZ_CP004372_1_3503063_3505222

5. Octanoyl-CoA:acetyl-CoA C-acyltransferase (rxn02680_c0), EC 2.3.1.9, 2.3.1.16
   Acetyl-CoA + Octanoyl-CoA ⇌ CoA + 3-Oxodecanoyl-CoA  (cytosol)
   Genes: NZ_CP004372_1_2277660_2278862

6. (S)-Hydroxydecanoyl-CoA:NAD+ oxidoreductase (rxn03244_c0), EC 1.1.1.35
   NAD + (S)-Hydroxydecanoyl-CoA ⇌ H+ + NADH + 3-Oxodecanoyl-CoA  (cytosol)
   Genes: NZ_CP004372_1_2295859_2297715 or NZ_CP004372_1_3503063_3505222

7. myristoyl-CoA:acetylCoA C-myristoyltransferase (rxn02804_c0), EC 2.3.1.9, 2.3.1.16
   Acetyl-CoA + Myristoyl-CoA ⇌ CoA + 3-Oxopalmitoyl-CoA  (cytosol)
   Genes: NZ_CP004372_1_2277660_2278862

8. (S)-3-Hydroxyhexadecanoyl-CoA:NAD+ oxidoreductase (rxn03239_c0), EC 1.1.1.35
   NAD + (S)-3-Hydroxyhexadecanoyl-CoA ⇌ H+ + NADH + 3-Oxopalmitoyl-CoA  (cytosol)
   Genes: NZ_CP004372_1_2295859_2297715 or NZ_CP004372_1_3503063_3505222

9. Decanoyl-CoA:acetyl-CoA C-acyltransferase (rxn03243_c0), EC 2.3.1.9, 2.3.1.16
   Acetyl-CoA + Decanoyl-CoA ⇌ CoA + 3-Oxododecanoyl-CoA  (cytosol)
   Genes: NZ_CP004372_1_2277660_2278862

10. (S)-3-Hydroxydodecanoyl-CoA:NAD+ oxidoreductase (rxn03242_c0), EC 1.1.1.35
   NAD + (S)-3-Hydroxydodecanoyl-CoA ⇌ H+ + NADH + 3-Oxododecanoyl-CoA  (cytosol)
   Genes: NZ_CP004372_1_2295859_2297715 or NZ_CP004372_1_3503063_3505222

11. Hexanoyl-CoA:acetyl-CoA C-acyltransferase (rxn03248_c0), EC 2.3.1.9, 2.3.1.16
   Acetyl-CoA + Hexanoyl-CoA ⇌ CoA + 3-Oxooctanoyl-CoA  (cytosol)
   Genes: NZ_CP004372_1_2277660_2278862

12. (S)-Hydroxyoctanoyl-CoA:NAD+ oxidoreductase (rxn03246_c0), EC 1.1.1.35
   NAD + (S)-Hydroxyoctanoyl-CoA ⇌ H+ + NADH + 3-Oxooctanoyl-CoA  (cytosol)
   Genes: NZ_CP004372_1_2295859_2297715 or NZ_CP004372_1_3503063_3505222

13. rxn03796 (rxn03796_c0), EC 2.3.1.9, 2.3.1.16
   CoA + Benzoyl acetyl-CoA ⇌ H+ + Acetyl-CoA + Benzoyl-CoA  (cytosol)
   Genes: NZ_CP004372_1_2277660_2278862

14. Acyl-CoA:acetyl-CoA C-acyltransferase (rxn05831_c0), EC 2.3.1.9, 2.3.1.16
   Acetyl-CoA + Acyl-CoA ⇌ CoA + 3-Oxoacyl-CoA  (cytosol)
   Genes: NZ_CP004372_1_2277660_2278862

15. (3S)-3-Hydroxyacyl-CoA:NAD+ oxidoreductase (rxn06037_c0), EC 1.1.1.35
   NAD + (S)-3-Hydroxyacyl-CoA ⇌ H+ + NADH + 3-Oxoacyl-CoA  (cytosol)
   Genes: NZ_CP004372_1_2295859_2297715 or NZ_CP004372_1_3503063_3505222

16. Lauroyl-CoA:acetyl-CoA C-acyltransferase (rxn06510_c0), EC 2.3.1.9, 2.3.1.16
   Acetyl-CoA + Lauroyl-CoA ⇌ CoA + 3-Oxotetradecanoyl-CoA  (cytosol)
   Genes: NZ_CP004372_1_2277660_2278862

17. (S)-3-Hydroxytetradecanoyl-CoA:NAD+ oxidoreductase (rxn06777_c0), EC 1.1.1.35
   H+ + NADH + 3-Oxotetradecanoyl-CoA → NAD + (S)-3-Hydroxytetradecanoyl-CoA  (cytosol)
   Genes: NZ_CP004372_1_2295859_2297715 or NZ_CP004372_1_3503063_3505222

18. (S)-3-Hydroxytetradecanoyl-CoA hydro-lyase (rxn03241_c0), EC 4.2.1.17
   (S)-3-Hydroxytetradecanoyl-CoA ⇌ H2O + (2E)-Tetradecenoyl-CoA  (cytosol)
   Genes: NZ_CP004372_1_2295820_2297709 or NZ_CP004372_1_3503042_3505219

19. Tetradecanoyl-CoA:(acceptor) 2,3-oxidoreductase (rxn02803_c0), EC 1.3.8.8
   H+ + FAD + Myristoyl-CoA ⇌ FADH2 + (2E)-Tetradecenoyl-CoA  (cytosol)
   Genes: NZ_CP004372_1_3497864_3499636 or NZ_CP004372_1_656269_654821

20. rxn07681 (rxn07681_c0), EC 2.3.1.9, 2.3.1.16
   Acetyl-CoA + OPC6-CoA ⇌ CoA + 3-Oxo-OPC8-CoA  (cytosol)
   Genes: NZ_CP004372_1_2277660_2278862

21. rxn07680 (rxn07680_c0), EC 1.1.1.35
   NAD + 3-Hydroxy-OPC8-CoA ⇌ H+ + NADH + 3-Oxo-OPC8-CoA  (cytosol)
   Genes: NZ_CP004372_1_2295859_2297715 or NZ_CP004372_1_3503063_3505222

22. rxn07685 (rxn07685_c0), EC 2.3.1.9, 2.3.1.16
   Acetyl-CoA + OPC4-CoA ⇌ CoA + 3-Oxo-OPC6-CoA  (cytosol)
   Genes: NZ_CP004372_1_2277660_2278862

23. rxn07684 (rxn07684_c0), EC 1.1.1.35
   NAD + 3-Hydroxy-OPC6-CoA ⇌ H+ + NADH + 3-Oxo-OPC6-CoA  (cytosol)
   Genes: NZ_CP004372_1_2295859_2297715 or NZ_CP004372_1_3503063_3505222

24. rxn07689 (rxn07689_c0), EC 2.3.1.9, 2.3.1.16
   Acetyl-CoA + (+)-7-Isojasmonic acid CoA ⇌ CoA + 3-Oxo-OPC4-CoA  (cytosol)
   Genes: NZ_CP004372_1_2277660_2278862

25. rxn07688 (rxn07688_c0), EC 1.1.1.35
   NAD + 3-Hydroxy-OPC4-CoA ⇌ H+ + NADH + 3-Oxo-OPC4-CoA  (cytosol)
   Genes: NZ_CP004372_1_2295859_2297715 or NZ_CP004372_1_3503063_3505222

26. rxn07727 (rxn07727_c0), EC 2.3.1.9, 2.3.1.16
   Acetyl-CoA + (4Z,7Z,10Z,13Z,16Z,19Z)-Docosahexaenoyl-CoA ⇌ CoA + (6Z,9Z,12Z,15Z,18Z,21Z)-3-Oxotetracosahexa-6,9,12,15,18,21-enoyl-CoA  (cytosol)
   Genes: NZ_CP004372_1_2277660_2278862

27. rxn07726 (rxn07726_c0), EC 1.1.1.35, 1.1.1.211
   NAD + (6Z,9Z,12Z,15Z,18Z,21Z)-3-Hydroxytetracosahexa-6,9,12,15,18,21- enoyl-CoA ⇌ H+ + NADH + (6Z,9Z,12Z,15Z,18Z,21Z)-3-Oxotetracosahexa-6,9,12,15,18,21-enoyl-CoA  (cytosol)
   Genes: NZ_CP004372_1_2295820_2297709 or NZ_CP004372_1_3503042_3505219

28. rxn07743 (rxn07743_c0), EC 2.3.1.9, 2.3.1.16
   Acetyl-CoA + (4Z,7Z,10Z,13Z,16Z)-Docosapentaenoyl-CoA ⇌ CoA + (6Z,9Z,12Z,15Z,18Z)-3-Oxotetracosapenta-6,9,12,15,18-enoyl-CoA  (cytosol)
   Genes: NZ_CP004372_1_2277660_2278862

29. rxn07742 (rxn07742_c0), EC 1.1.1.35, 1.1.1.211
   NAD + (6Z,9Z,12Z,15Z,18Z)-3-Hydroxytetracosapenta-6,9,12,15,18-enoyl-CoA ⇌ H+ + NADH + (6Z,9Z,12Z,15Z,18Z)-3-Oxotetracosapenta-6,9,12,15,18-enoyl-CoA  (cytosol)
   Genes: NZ_CP004372_1_2295820_2297709 or NZ_CP004372_1_3503042_3505219

30. 7-methyl-3-oxo-6-octenoyl-CoA:acetyl-CoA C-acyltransferase (rxn07880_c0), EC 2.3.1.9, 2.3.1.16
   CoA + 7-Methyl-3-oxo-6-octenoyl-CoA ⇌ Acetyl-CoA + 5-Methylhex-4-enoyl-CoA  (cytosol)
   Genes: NZ_CP004372_1_2277660_2278862

31. 3-methylcrotonyl-CoA:acetyl-CoA C-acyltransferase (rxn07884_c0), EC 2.3.1.9, 2.3.1.16
   CoA + 5-Methyl-3-oxo-4-hexenoyl-CoA ⇌ H+ + Acetyl-CoA + Dimethylacryloyl-CoA  (cytosol)
   Genes: NZ_CP004372_1_2277660_2278862

32. 3-Hydroxyisopentyl-CoA hydro-lyase (rxn02888_c0), EC 4.2.1.17
   3-Hydroxyisovaleryl-CoA ⇌ H2O + H+ + Dimethylacryloyl-CoA  (cytosol)
   Genes: NZ_CP004372_1_2295820_2297709 or NZ_CP004372_1_3503042_3505219

33. 3-Hydroxypropionyl-CoA hydro-lyase (rxn02181_c0), EC 4.2.1.17
   3-Hydroxypropanoyl-CoA ⇌ H2O + Acrylyl-CoA  (cytosol)
   Genes: NZ_CP004372_1_2295820_2297709 or NZ_CP004372_1_3503042_3505219

34. Octanoyl-CoA:oxygen 2-oxidoreductase (rxn02679_c0), EC 1.3.8.8
   H+ + FAD + Octanoyl-CoA ⇌ FADH2 + (2E)-Octenoyl-CoA  (cytosol)
   Genes: NZ_CP004372_1_3497864_3499636 or NZ_CP004372_1_656269_654821

35. (S)-Hydroxyoctanoyl-CoA hydro-lyase (rxn03247_c0), EC 4.2.1.17
   (S)-Hydroxyoctanoyl-CoA ⇌ H2O + (2E)-Octenoyl-CoA  (cytosol)
   Genes: NZ_CP004372_1_2295820_2297709 or NZ_CP004372_1_3503042_3505219

36. Lauroyl-CoA:(acceptor) 2,3-oxidoreductase (rxn02720_c0), EC 1.3.8.8
   H+ + FAD + Lauroyl-CoA ⇌ FADH2 + (2E)-Dodecenoyl-CoA  (cytosol)
   Genes: NZ_CP004372_1_3497864_3499636 or NZ_CP004372_1_656269_654821

37. (S)-3-Hydroxydodecanoyl-CoA hydro-lyase (rxn02911_c0), EC 4.2.1.17
   (S)-3-Hydroxydodecanoyl-CoA ⇌ H2O + (2E)-Dodecenoyl-CoA  (cytosol)
   Genes: NZ_CP004372_1_2295820_2297709 or NZ_CP004372_1_3503042_3505219

38. (2S,3S)-3-Hydroxy-2-methylbutanoyl-CoA hydro-liase (rxn02934_c0), EC 4.2.1.17
   2-methyl-3-hydroxy-butyryl-CoA ⇌ H2O + Tiglyl-CoA  (cytosol)
   Genes: NZ_CP004372_1_2295820_2297709 or NZ_CP004372_1_3503042_3505219

39. Enoyl-CoA-hydratase-1 (rxn13450_c0), EC 4.2.1.17
   H2O + H+ + Tiglyl-CoA ⇌ 3-Hydroxy-2-methyl-butyryl-CoA  (cytosol)
   Genes: NZ_CP004372_1_2295820_2297709 or NZ_CP004372_1_3503042_3505219

40. (S)-3-Hydroxyisobutyryl-CoA hydro-lyase (rxn02949_c0), EC 4.2.1.17
   H2O + Methacrylyl-CoA ⇌ (S)-3-Hydroxyisobutyryl-CoA  (cytosol)
   Genes: NZ_CP004372_1_2295820_2297709 or NZ_CP004372_1_3503042_3505219

41. (S)-3-Hydroxyhexadecanoyl-CoA hydro-lyase (rxn03240_c0), EC 4.2.1.17
   (S)-3-Hydroxyhexadecanoyl-CoA ⇌ H2O + (2E)-Hexadecenoyl-CoA  (cytosol)
   Genes: NZ_CP004372_1_2295820_2297709 or NZ_CP004372_1_3503042_3505219

42. (S)-Hydroxydecanoyl-CoA hydro-lyase (rxn03245_c0), EC 4.2.1.17
   (S)-Hydroxydecanoyl-CoA ⇌ H2O + (2E)-Decenoyl-CoA  (cytosol)
   Genes: NZ_CP004372_1_2295820_2297709 or NZ_CP004372_1_3503042_3505219

43. Decanoyl-CoA:(acceptor) 2,3-oxidoreductase (rxn03253_c0), EC 1.3.8.8
   H+ + FAD + Decanoyl-CoA ⇌ FADH2 + (2E)-Decenoyl-CoA  (cytosol)
   Genes: NZ_CP004372_1_3497864_3499636 or NZ_CP004372_1_656269_654821

44. (S)-Hydroxyhexanoyl-CoA hydro-lyase (rxn03250_c0), EC 4.2.1.17
   (S)-Hydroxyhexanoyl-CoA ⇌ H2O + (2E)-Hexenoyl-CoA  (cytosol)
   Genes: NZ_CP004372_1_2295820_2297709 or NZ_CP004372_1_3503042_3505219

45. Hexanoyl-CoA:(acceptor) 2,3-oxidoreductase (rxn03251_c0), EC 1.3.8.8
   H+ + FAD + Hexanoyl-CoA ⇌ FADH2 + (2E)-Hexenoyl-CoA  (cytosol)
   Genes: NZ_CP004372_1_3497864_3499636 or NZ_CP004372_1_656269_654821

46. acetyl-CoA C-acyltransferase, putative / 3-ketoacyl-CoA thiolase, putative (rxn03288_c0), EC 2.3.1.9, 2.3.1.16
   CoA + 3alpha,7alpha-Dihydroxy-5beta-24-oxocholestanoyl-CoA → Propionyl-CoA + Chenodeoxyglycocholoyl-CoA  (cytosol)
   Genes: NZ_CP004372_1_2277660_2278862

47. cis-2-Methyl-5-isopropylhexa-2,5-dienoyl-CoA hydro-lyase (rxn04274_c0), EC 4.2.1.17
   H2O + cis-2-Methyl-5-isopropylhexa-2,5-dienoyl-CoA ⇌ 3-Hydroxy-2,6-dimethyl-5-methylene-heptanoyl-CoA  (cytosol)
   Genes: NZ_CP004372_1_2295820_2297709 or NZ_CP004372_1_3503042_3505219

48. trans-2-Methyl-5-isopropylhexa-2,5-dienoyl-CoA hydro-lyase (rxn04275_c0), EC 4.2.1.17
   H2O + trans-2-Methyl-5-isopropylhexa-2,5-dienoyl-CoA ⇌ 3-Hydroxy-2,6-dimethyl-5-methylene-heptanoyl-CoA  (cytosol)
   Genes: NZ_CP004372_1_2295820_2297709 or NZ_CP004372_1_3503042_3505219

49. (3S)-3-hydroxyacyl-CoA hydro-lyase (rxn04751_c0), EC 4.2.1.17
   H2O + 5-Carboxy-2-pentenoyl-CoA ⇌ H+ + (3S)-3-Hydroxyadipyl-CoA  (cytosol)
   Genes: NZ_CP004372_1_2295820_2297709 or NZ_CP004372_1_3503042_3505219

50. (3S)-3-Hydroxyacyl-CoA hydro-lyase (rxn06216_c0), EC 4.2.1.17
   (S)-3-Hydroxyacyl-CoA ⇌ H2O + trans-2-Enoyl-CoA  (cytosol)
   Genes: NZ_CP004372_1_2295820_2297709 or NZ_CP004372_1_3503042_3505219

51. (3R)-3-Hydroxyacyl-CoA hydro-lyase (rxn06347_c0), EC 4.2.1.17
   (R)-3-Hydroxyacyl-CoA ⇌ H2O + cis-2,3-Dehydroacyl-CoA  (cytosol)
   Genes: NZ_CP004372_1_2295820_2297709 or NZ_CP004372_1_3503042_3505219

52. rxn07679 (rxn07679_c0), EC 4.2.1.17
   3-Hydroxy-OPC8-CoA ⇌ H2O + trans-2-Enoyl-OPC8-CoA  (cytosol)
   Genes: NZ_CP004372_1_2295820_2297709 or NZ_CP004372_1_3503042_3505219

53. rxn07683 (rxn07683_c0), EC 4.2.1.17
   3-Hydroxy-OPC6-CoA ⇌ H2O + trans-2-Enoyl-OPC6-CoA  (cytosol)
   Genes: NZ_CP004372_1_2295820_2297709 or NZ_CP004372_1_3503042_3505219

54. rxn07687 (rxn07687_c0), EC 4.2.1.17
   3-Hydroxy-OPC4-CoA ⇌ H2O + trans-2-Enoyl-OPC4-CoA  (cytosol)
   Genes: NZ_CP004372_1_2295820_2297709 or NZ_CP004372_1_3503042_3505219

55. 3-hydroxy-5-methylhex-4-enoyl-CoA hydro-lyase (rxn07882_c0), EC 4.2.1.17
   H2O + (2E)-5-Methylhexa-2,4-dienoyl-CoA ⇌ 3-Hydroxy-5-methylhex-4-enoyl-CoA  (cytosol)
   Genes: NZ_CP004372_1_2295820_2297709 or NZ_CP004372_1_3503042_3505219

56. 3-hydroxyacyl-CoA dehydratase (3-hydroxyoctadecanoyl-CoA) (rxn08413_c0), EC 4.2.1.17
   (S)-3-Hydroxyoctadecanoyl-CoA ⇌ H2O + (2E)-Octadecenoyl-CoA  (cytosol)
   Genes: NZ_CP004372_1_2295820_2297709 or NZ_CP004372_1_3503042_3505219

57. 3-ketoacyl-CoA thiolase (rxn08767_c0), EC 2.3.1.9, 2.3.1.16
   CoA + 3-Oxostearoyl-CoA → H+ + Acetyl-CoA + Palmitoyl-CoA  (cytosol)
   Genes: NZ_CP004372_1_2277660_2278862

58. Palmitoyl-CoA:oxygen 2-oxidoreductase (rxn00946_c0), EC 1.3.8.8
   H+ + FAD + Palmitoyl-CoA → FADH2 + (2E)-Hexadecenoyl-CoA  (cytosol)
   Genes: NZ_CP004372_1_3497864_3499636 or NZ_CP004372_1_656269_654821

59. Enoyl-CoA hydratase (rxn11152_c0), EC 4.2.1.17
   H2O + H+ + Methacrylyl-CoA ⇌ 3-Hydroxyisobutyryl-CoA  (cytosol)
   Genes: NZ_CP004372_1_2295820_2297709 or NZ_CP004372_1_3503042_3505219